Pyruvate metabolism in Burkholderia xenovorans (strain LB400)
Subsystem of Path2Models BMID000000141567, a genome-scale metabolic model of Burkholderia xenovorans (strain LB400). It holds 49 reactions and 173 genes.
The model assigns no subsystems; reactions are grouped by the KEGG pathway of their KEGG reaction, so a group may be only a fragment of its pathway. Arrows are two-way because the pipeline did not curate directions.

1. Acetyl-CoA:acetyl-CoA C-acetyltransferase, EC 2.3.1.16, 2.3.1.9
   CoA + acetoacetyl-CoA(4-) ⇌ 2 acetyl-CoA(4-)  (intracellular)
   Genes: Bxe_A2273 or Bxe_A2335 or Bxe_A2342 or Bxe_A2763 or Bxe_A2777 or Bxe_A4255 or Bxe_B0377 or Bxe_B0739 or Bxe_C0281 or Bxe_C0332 or Bxe_C0574 or Bxe_C0915

2. acetyl-CoA:enzyme N6-(dihydrolipoyl)lysine S-acetyltransferase, EC 2.3.1.12
   dihydrolipoylprotein + acetyl-CoA(4-) ⇌ CoA + [Dihydrolipoyllysine-residue acetyltransferase] S-acetyldihydrolipoyllysine  (intracellular)
   Genes: Bxe_A1542 or Bxe_B0315 or Bxe_C0854 or Bxe_A1541 or Bxe_A1543 or Bxe_A2810 or Bxe_A4472 or Bxe_B0313 or Bxe_B0314 or Bxe_B0582 or Bxe_C0853 or Bxe_C0856 or Bxe_C0857 or Bxe_C1063

3. R03270, EC 1.2.4.1
   H(+) + [Dihydrolipoyllysine-residue acetyltransferase] S-acetyldihydrolipoyllysine + Thiamine diphosphate ⇌ 2-Hydroxyethyl-ThPP + Enzyme N6-(lipoyl)lysine  (intracellular)
   Genes: Bxe_A1541 or Bxe_A4472 or Bxe_B0313 or Bxe_B0314 or Bxe_C0856 or Bxe_C0857 or Bxe_C1063 or Bxe_A1542 or Bxe_A1543 or Bxe_A2810 or Bxe_B0315 or Bxe_B0582 or Bxe_C0853 or Bxe_C0854

4. pyruvate:thiamin diphosphate acetaldehydetransferase (decarboxylating), EC 1.2.4.1, 2.2.1.6, 4.1.1.1
   H(+) + H(+) + pyruvate + Thiamine diphosphate ⇌ CO(2) + 2-Hydroxyethyl-ThPP  (intracellular)
   Genes: Bxe_A1541 or Bxe_A4472 or Bxe_B0313 or Bxe_B0314 or Bxe_C0856 or Bxe_C0857 or Bxe_C1063 or Bxe_A0051 or Bxe_A3230 or Bxe_A3231 or Bxe_A3298 or Bxe_B1115 or Bxe_C0294 or Bxe_C0664 or Bxe_C1114 or Bxe_C1163 or Bxe_A1542 or Bxe_A1543 or Bxe_A2810 or Bxe_B0315 or Bxe_B0582 or Bxe_C0853 or Bxe_C0854 or MetaCyc_GJII_5270_MONOMER or MetaCyc_GJII_8509_MONOMER or MetaCyc_GJII_8510_MONOMER or MetaCyc_GJII_8715_MONOMER or MetaCyc_GJII_7337_MONOMER or MetaCyc_GJII_7338_MONOMER or MetaCyc_GJII_2992_MONOMER or MetaCyc_GJII_4599_MONOMER

5. GTP:oxaloacetate carboxy-lyase (adding GTP;phosphoenolpyruvate-forming), EC 4.1.1.32
   H(+) + oxaloacetate + GTP ⇌ CO(2) + GDP(2-) + phosphoenolpyruvate  (intracellular)
   Genes: Bxe_A4422 or Bxe_A3412 or MetaCyc_GJII_42_MONOMER

6. ITP:oxaloacetate carboxy-lyase (adding ITP; phosphoenolpyruvate-forming), EC 4.1.1.32, 4.1.1.49
   H(+) + CO(2) + phosphoenolpyruvate + IDP ⇌ ITP(3-) + oxaloacetate  (intracellular)
   Genes: Bxe_A4422 or Bxe_A3412

7. (S)-malate:NAD+ oxidoreductase, EC 1.1.1.299, 1.1.1.37, 1.1.1.38
   H(+) + NADH(2-) + oxaloacetate ⇌ NAD(+) + (S)-malate  (intracellular)
   Genes: Bxe_B2898 or MetaCyc_GJII_4739_MONOMER

8. (S)-malate hydro-lyase (fumarate-forming), EC 4.2.1.2
   H2O + fumarate(2-) ⇌ (S)-malate  (intracellular)
   Genes: Bxe_A1038 or Bxe_A3136 or MetaCyc_GJII_1344_MONOMER or MetaCyc_GJII_3507_MONOMER

9. (S)-Malate:NADP+ oxidoreductase(oxaloacetate-decarboxylating), EC 1.1.1.38, 1.1.1.39, 1.1.1.40, 4.1.1.3
   CO(2) + pyruvate + NADPH ⇌ NADP(+) + (S)-malate  (intracellular)
   Genes: Bxe_A0283 or Bxe_A0557 or Bxe_A3355 or MetaCyc_GJII_1118_MONOMER or MetaCyc_GJII_4283_MONOMER

10. acetyl-CoA:glyoxylate C-acetyltransferase (thioester-hydrolysing, carboxymethyl-forming), EC 2.3.3.9, 4.1.3.2
   H2O + acetyl-CoA(4-) + glyoxylate ⇌ H(+) + CoA + (S)-malate  (intracellular)
   Genes: Bxe_A1647 or Bxe_A2223 or MetaCyc_GJII_2309_MONOMER or MetaCyc_GJII_2880_MONOMER

11. (S)-malate:NAD+ oxidoreductase (decarboxylating), EC 1.1.1.38, 1.1.1.39, 1.1.1.40, 4.1.1.3
   NAD(+) + (S)-malate ⇌ NADH(2-) + CO(2) + pyruvate  (intracellular)
   Genes: Bxe_A0283 or Bxe_A0557 or Bxe_A3355 or MetaCyc_GJII_4283_MONOMER or MetaCyc_GJII_3993_MONOMER

12. phosphate:oxaloacetate carboxy-lyase (adding phosphate;phosphoenolpyruvate-forming), EC 4.1.1.31
   H(+) + oxaloacetate + phosphate ⇌ CO(2) + H2O + phosphoenolpyruvate  (intracellular)
   Genes: Bxe_A3412 or Bxe_A4422

13. pyruvate:ubiquinone oxidoreductase, EC 1.2.5.1
   H2O + pyruvate + Ubiquinone ⇌ CO(2) + acetate + Ubiquinol  (intracellular)
   Genes: Bxe_A1836 or Bxe_B2374 or Bxe_C1284

14. Acetaldehyde:NAD+ oxidoreductase, EC 1.17.1.4, 1.2.1.18, 1.2.1.19, 1.2.1.21, 1.2.1.22, 1.2.1.24, 1.2.1.28, 1.2.1.3, 1.2.1.31, 1.2.1.32, 1.2.1.36, 1.2.1.39, 1.2.1.41, 1.2.1.46, 1.2.1.47, 1.2.1.48, 1.2.1.5, 1.2.1.69, 1.2.1.8, 1.5.1.12
   H2O + acetaldehyde + NAD(+) ⇌ 2 H(+) + NADH(2-) + acetate  (intracellular)
   Genes: Bxe_A0172 or Bxe_A1826 or Bxe_A2720 or Bxe_A3401 or Bxe_A3599 or Bxe_A4441 or Bxe_B0305 or Bxe_B0975 or Bxe_B1006 or Bxe_B1400 or Bxe_B1418 or Bxe_B1492 or Bxe_B2149 or Bxe_B2260 or Bxe_B2578 or Bxe_B2718 or Bxe_C0773 or Bxe_C1164 or Bxe_C1274 or Bxe_C1357 or MetaCyc_GJII_8548_MONOMER or MetaCyc_GJII_5059_MONOMER or MetaCyc_GJII_5674_MONOMER or MetaCyc_GJII_7346_MONOMER or MetaCyc_GJII_22_MONOMER or MetaCyc_GJII_945_MONOMER or MetaCyc_GJII_3116_MONOMER

15. ATP:acetate phosphotransferase, EC 2.7.2.1, 2.7.2.15
   acetyl phosphate(2-) + ADP ⇌ acetate + ATP  (intracellular)
   Genes: Bxe_B0356 or Bxe_B1346 or Bxe_C0051 or MetaCyc_GJII_7706_MONOMER or MetaCyc_GJII_6305_MONOMER or MetaCyc_GJII_7295_MONOMER

16. Acetyl-CoA hydrolase, EC 3.1.2.1
   H2O + acetyl-CoA(4-) ⇌ H(+) + CoA + acetate  (intracellular)
   Genes: Bxe_B0292 or Bxe_B0397 or Bxe_B1860 or MetaCyc_GJII_5787_MONOMER or MetaCyc_GJII_7254_MONOMER or MetaCyc_GJII_7359_MONOMER

17. ATP:acetate adenylyltransferase, EC 6.2.1.1
   H(+) + acetate + ATP ⇌ diphosphate(3-) + acetyl AMP  (intracellular)
   Genes: Bxe_A1395 or Bxe_A1862 or Bxe_A2769 or Bxe_A3113 or Bxe_A3573 or Bxe_B1085

18. acetyl adenylate:CoA acetyltransferase, EC 6.2.1.1
   H(+) + AMP + acetyl-CoA(4-) ⇌ CoA + acetyl AMP  (intracellular)
   Genes: Bxe_A1395 or Bxe_A1862 or Bxe_A2769 or Bxe_A3113 or Bxe_A3573 or Bxe_B1085

19. ATP:pyruvate,phosphate phosphotransferase, EC 2.7.9.1
   pyruvate + ATP + phosphate ⇌ H(+) + diphosphate(3-) + AMP + phosphoenolpyruvate  (intracellular)
   Genes: Bxe_B2644 or MetaCyc_GJII_4993_MONOMER

20. ATP:pyruvate 2-O-phosphotransferase, EC 2.7.1.40
   pyruvate + ATP ⇌ H(+) + ADP + phosphoenolpyruvate  (intracellular)
   Genes: Bxe_A0690 or Bxe_A1591 or Bxe_A1699 or MetaCyc_GJII_3859_MONOMER

21. ATP:pyruvate,water phosphotransferase, EC 2.7.9.2
   H2O + pyruvate + ATP ⇌ 2 H(+) + AMP + phosphoenolpyruvate + phosphate  (intracellular)
   Genes: Bxe_A1699 or Bxe_A0690 or MetaCyc_GJII_2828_MONOMER

22. NTP:pyruvate O2-phosphotransferase, EC 2.7.1.40
   pyruvate + ribonucleoside triphosphate ⇌ ribonucleoside diphosphate + phosphoenolpyruvate  (intracellular)
   Genes: Bxe_A0690 or Bxe_A1699

23. ATP:oxaloacetate carboxy-lyase (transphosphorylating;phosphoenolpyruvate-forming), EC 4.1.1.49
   CO(2) + ADP + phosphoenolpyruvate ⇌ ATP + oxaloacetate  (intracellular)
   Genes: Bxe_A3412 or Bxe_A4422

24. (S)-Lactate:oxaloacetate oxidoreductase, EC 1.1.99.7
   pyruvate + (S)-malate ⇌ (S)-lactate + oxaloacetate  (intracellular)
   Genes: Bxe_A2428 or Bxe_A3368 or Bxe_C0228

25. (S)-Lactate:ferricytochrome-c 2-oxidoreductase, EC 1.1.2.3
   2 H(+) + pyruvate + 2 ferrocytochrome c ⇌ (S)-lactate + 2 ferricytochrome c  (intracellular)
   Genes: Bxe_A2428 or Bxe_A3368 or Bxe_C0228

26. (R)-Lactate:ferricytochrome-c 2-oxidoreductase, EC 1.1.2.4
   2 H(+) + pyruvate + 2 ferrocytochrome c ⇌ 2 ferricytochrome c + (R)-lactate  (intracellular)
   Genes: Bxe_A3977

27. (R)-Lactate:NAD+ oxidoreductase, EC 1.1.1.28
   H(+) + NADH(2-) + pyruvate ⇌ (R)-lactate + NAD(+)  (intracellular)
   Genes: Bxe_A3894 or Bxe_B2160 or MetaCyc_GJII_5484_MONOMER or MetaCyc_GJII_575_MONOMER

28. (R)-S-Lactoylglutathione hydrolase, EC 3.1.2.6
   H(+) + (R)-lactate + glutathione ⇌ (R)-S-lactoylglutathionate(1-) + H2O  (intracellular)
   Genes: Bxe_A1253 or MetaCyc_GJII_3287_MONOMER

29. (R)-S-Lactoylglutathione methylglyoxal-lyase (isomerizing), EC 4.4.1.5
   methylglyoxal + glutathione ⇌ (R)-S-lactoylglutathionate(1-)  (intracellular)
   Genes: Bxe_A1399 or Bxe_A2048 or Bxe_A4018 or MetaCyc_GJII_7211_MONOMER or MetaCyc_GJII_4590_MONOMER or MetaCyc_GJII_450_MONOMER or MetaCyc_GJII_3137_MONOMER

30. (R)-Lactaldehyde:NAD+ 2-oxidoreductase, EC 1.2.1.21, 1.2.1.23
   H2O + NAD(+) + (R)-lactaldehyde ⇌ 2 H(+) + NADH(2-) + (R)-lactate  (intracellular)

31. enzyme N6-(dihydrolipoyl)lysine:NAD+ oxidoreductase, EC 1.8.1.4
   H(+) + NADH(2-) + Enzyme N6-(lipoyl)lysine ⇌ dihydrolipoylprotein + NAD(+)  (intracellular)
   Genes: Bxe_A1543 or Bxe_A2810 or Bxe_B0582 or Bxe_C0853 or Bxe_A2811 or Bxe_A2812 or Bxe_A1541 or Bxe_A1542 or Bxe_A4472 or Bxe_B0313 or Bxe_B0314 or Bxe_B0315 or Bxe_C0854 or Bxe_C0856 or Bxe_C0857 or Bxe_C1063

32. acetaldehyde:NAD+ oxidoreductase (CoA-acetylating), EC 1.2.1.10
   H(+) + NADH(2-) + acetyl-CoA(4-) ⇌ CoA + acetaldehyde + NAD(+)  (intracellular)
   Genes: Bxe_A1151 or Bxe_A3547 or Bxe_B2326 or Bxe_C1188 or MetaCyc_GJII_8548_MONOMER or MetaCyc_GJII_5059_MONOMER or MetaCyc_GJII_5674_MONOMER or MetaCyc_GJII_7346_MONOMER or MetaCyc_GJII_22_MONOMER or MetaCyc_GJII_945_MONOMER or MetaCyc_GJII_3116_MONOMER or MetaCyc_GJII_8840_MONOMER or MetaCyc_GJII_5318_MONOMER or MetaCyc_GJII_6950_MONOMER or MetaCyc_GJII_924_MONOMER or MetaCyc_GJII_3391_MONOMER

33. Acetaldehyde:NADP+ oxidoreductase, EC 1.2.1.3, 1.2.1.4, 1.2.1.5
   H2O + NADP(+) + acetaldehyde ⇌ 2 H(+) + acetate + NADPH  (intracellular)
   Genes: Bxe_A0172 or Bxe_A1826 or Bxe_A2720 or Bxe_A3401 or Bxe_A3599 or Bxe_A4441 or Bxe_B0305 or Bxe_B0975 or Bxe_B1006 or Bxe_B1400 or Bxe_B1418 or Bxe_B1492 or Bxe_B2149 or Bxe_B2260 or Bxe_B2578 or Bxe_B2718 or Bxe_C0773 or Bxe_C1164 or Bxe_C1274 or Bxe_C1357

34. Acetyl phosphate phosphohydrolase, EC 3.6.1.7
   H2O + acetyl phosphate(2-) ⇌ H(+) + acetate + phosphate  (intracellular)
   Genes: Bxe_B0023

35. diphosphate:acetate phosphotransferase, EC 2.7.2.12
   acetyl phosphate(2-) + phosphate ⇌ diphosphate(3-) + acetate  (intracellular)
   Genes: Bxe_B0356 or Bxe_B1346 or Bxe_C0051

36. Acetate:CoA ligase (ADP-forming), EC 6.2.1.13
   CoA + acetate + ATP ⇌ acetyl-CoA(4-) + ADP + phosphate  (intracellular)
   Genes: Bxe_A1395 or Bxe_A1862 or Bxe_A2769 or Bxe_A3113 or Bxe_A3573 or Bxe_B1085 or MetaCyc_GJII_5290_MONOMER

37. acetyl-CoA:3-methyl-2-oxobutanoate C-acetyltransferase (thioester-hydrolysing, carboxymethyl-forming), EC 2.3.3.13, 4.1.3.12
   H2O + acetyl-CoA(4-) + 3-methyl-2-oxobutanoate ⇌ H(+) + CoA + (2S)-2-isopropylmalate(2-)  (intracellular)
   Genes: Bxe_A1435 or Bxe_A3225 or MetaCyc_GJII_1249_MONOMER or MetaCyc_GJII_3100_MONOMER

38. acetyl-CoA:2-oxoglutarate C-acetyltransferase (thioester-hydrolysing, carboxymethyl forming), EC 2.3.3.14, 4.1.3.21
   H2O + 2-oxoglutarate + acetyl-CoA(4-) ⇌ H(+) + (2R)-homocitrate + CoA  (intracellular)
   Genes: Bxe_B1438 or MetaCyc_GJII_6213_MONOMER

39. acetyl-CoA:phosphate acetyltransferase, EC 2.3.1.8
   CoA + acetyl phosphate(2-) ⇌ acetyl-CoA(4-) + phosphate  (intracellular)
   Genes: Bxe_B0357 or Bxe_B0690 or Bxe_C0052 or MetaCyc_GJII_7707_MONOMER or MetaCyc_GJII_6961_MONOMER

40. Acetyl-CoA:carbon-dioxide ligase (ADP-forming), EC 6.4.1.2
   H(+) + malonyl-CoA(5-) + ADP + phosphate ⇌ acetyl-CoA(4-) + ATP + bicarbonate  (intracellular)
   Genes: Bxe_A0531 or Bxe_A0532 or Bxe_A1628 or Bxe_B2878

41. Pyruvate:carbon-dioxide ligase (ADP-forming), EC 6.4.1.1
   pyruvate + ATP + bicarbonate ⇌ H(+) + oxaloacetate + ADP + phosphate  (intracellular)
   Genes: MetaCyc_GJII_7979_MONOMER

42. (S)-malate:NADP+ oxidoreductase, EC 1.1.1.299, 1.1.1.82
   H(+) + oxaloacetate + NADPH ⇌ NADP(+) + (S)-malate  (intracellular)
   Genes: Bxe_B2898

43. Acetyl-CoA:formate C-acetyltransferase, EC 1.97.1.4, 2.3.1.54
   CoA + pyruvate ⇌ acetyl-CoA(4-) + formate  (intracellular)
   Genes: Bxe_A1541 or Bxe_A1542 or Bxe_A1543 or Bxe_A2810 or Bxe_A4472 or Bxe_B0313 or Bxe_B0314 or Bxe_B0315 or Bxe_B0582 or Bxe_C0853 or Bxe_C0854 or Bxe_C0856 or Bxe_C0857 or Bxe_C1063

44. pyruvate:ferredoxin 2-oxidoreductase (CoA-acetylating), EC 1.2.7.-, 1.2.7.1
   H(+) + CO(2) + reduced ferredoxin + acetyl-CoA(4-) ⇌ CoA + oxidized ferredoxin + pyruvate  (intracellular)
   Genes: Bxe_A1541 or Bxe_A1542 or Bxe_A1543 or Bxe_A2810 or Bxe_A4472 or Bxe_B0313 or Bxe_B0314 or Bxe_B0315 or Bxe_B0582 or Bxe_C0853 or Bxe_C0854 or Bxe_C0856 or Bxe_C0857 or Bxe_C1063

45. (S)-Lactate:NAD+ oxidoreductase, EC 1.1.1.27
   H(+) + NADH(2-) + pyruvate ⇌ (S)-lactate + NAD(+)  (intracellular)
   Genes: Bxe_A2428 or Bxe_A3368 or Bxe_C0228

46. (S)-lactaldehyde:NAD+ oxidoreductase, EC 1.2.1.-, 1.2.1.21, 1.2.1.22
   H2O + (S)-lactaldehyde + NAD(+) ⇌ 2 H(+) + NADH(2-) + (S)-lactate  (intracellular)
   Genes: MetaCyc_GJII_8758_MONOMER or MetaCyc_GJII_6528_MONOMER

47. (R)-Lactaldehyde:NAD+ oxidoreductase, EC 1.1.1.21, 1.1.1.78, 1.1.1.79
   H(+) + NADH(2-) + methylglyoxal ⇌ NAD(+) + (R)-lactaldehyde  (intracellular)
   Genes: Bxe_A4269 or Bxe_B1490 or Bxe_B1979

48. Pyruvate:oxygen 2-oxidoreductase (phosphorylating), EC 1.2.3.3
   H(+) + pyruvate + dioxygen + phosphate ⇌ CO(2) + hydrogen peroxide + acetyl phosphate(2-)  (intracellular)
   Genes: MetaCyc_GJII_2695_MONOMER

49. Succinate:ubiquinone oxidoreductase, EC 1.3.5.1
   succinate(2-) + Ubiquinone ⇌ Ubiquinol + fumarate(2-)  (intracellular)
   Genes: Bxe_B2892 or Bxe_B2893 or Bxe_B2894 or Bxe_B2895